Gut microbiome atlas model msp_0080: Pentose and glucuronate interconversions
Organism: Prevotellamassilia timonensis (metagenomic species pangenome msp_0080)
29 reactions.
The model file names no subsystems; reactions are grouped by the subsystem or pathway that their identifiers have in BiGG, VMH, KEGG or MetaCyc, so a group may be only a fragment of its pathway.

1. 2,5-dioxopentanoate:NADP+ 5-oxidoreductase (rxn00196), EC 1.2.1.26
   H2O + NADP + 2,5-Dioxopentanoate => NADPH + 2-Oxoglutarate + 2 H+  (cytosol)

2. UDPglucose:NAD+ oxidoreductase (rxn00211), EC 1.1.1.22
   H2O + 2 NAD + UDP-glucose => 2 NADH + 3 H+ + UDPglucuronate  (cytosol)

3. D-xylose:NAD+ 1-oxidoreductase (rxn01041), EC 1.1.1.175, 1.1.1.121
   NAD + Xylose <=> NADH + H+ + D-Xylonolactone  (cytosol)

4. D-xylose:NADP+ 1-oxidoreductase (rxn01042), EC 1.1.1.179
   NADP + Xylose <=> NADPH + H+ + D-Xylonolactone  (cytosol)

5. D-Xylonolactone lactonohydrolase (rxn01751), EC 3.1.1.68
   H2O + D-Xylonolactone => H+ + D-Xylonate  (cytosol)

6. D-Ribitol-5-phosphate:NADP+ 2-oxidoreductase (rxn01113), EC 1.1.1.137
   NADP + Ribitol 5-phosphate <=> NADPH + H+ + D-Ribulose5-phosphate  (cytosol)

7. 2-Dehydro-3-deoxy-D-gluconate:NAD+ 5-oxidoreductase (rxn01124), EC 1.1.1.125, 1.1.1.127
   NADH + H+ + 2,5-Diketo-3-deoxy-D-gluconate => NAD + 2-keto-3-deoxygluconate  (cytosol)

8. ATP:D-xylulose 5-phosphotransferase (rxn01199), EC 2.7.1.17
   ATP + D-Lyxulose => ADP + D-Xylulose5-phosphate  (cytosol)

9. L-ribulose-5-phosphate 4-epimerase (rxn04082), EC 5.1.3.4
   L-ribulose-5-phosphate <=> D-Xylulose5-phosphate  (cytosol)

10. L-Arabitol:NAD+ 1-oxidoreductase (rxn01290), EC 1.1.1.21
   NADH + H+ + L-Arabinose => NAD + L-Lyxitol  (cytosol)

11. L-Arabitol:NADP+ 1-oxidoreductase (rxn01291), EC 1.1.1.21
   NADPH + H+ + L-Arabinose => NADP + L-Lyxitol  (cytosol)

12. L-Arabinose ketol-isomerase (rxn01292), EC 5.3.1.4
   L-Arabinose <=> L-Ribulose  (cytosol)

13. ATP:L-ribulose 5-phosphotransferase (rxn01763), EC 2.7.1.16
   ATP + L-Ribulose => ADP + L-ribulose-5-phosphate  (cytosol)

14. Xylitol:NAD+ 2-oxidoreductase (D-xylulose-forming) (rxn01385), EC 1.1.1.9
   NADH + H+ + D-Lyxulose => NAD + Xylitol  (cytosol)

15. D-Lyxose ketol-isomerase (rxn01386), EC 5.3.1.15
   D-Lyxulose <=> D-Lyxose  (cytosol)

16. ATP:L-rhamnulose 1-phosphotransferase (rxn01390), EC 2.7.1.5
   ATP + L-Lyxulose <=> ADP + L-Xylulose 1-phosphate  (cytosol)

17. L-Xylulose 1-phosphate lactaldehyde-lyase (rxn01308), EC 4.1.2.19
   L-Xylulose 1-phosphate => Glycerone-phosphate + Glycolaldehyde  (cytosol)

18. D-Altronate:NAD+ 3-oxidoreductase (rxn01857), EC 1.1.1.58
   NAD + D-Altronate <=> NADH + H+ + D-Tagaturonate  (cytosol)

19. D-Galacturonate ketol-isomerase (rxn01457), EC 5.3.1.12
   D-Galacturonate <=> D-Tagaturonate  (cytosol)

20. 3-Dehydro-L-gulonate:NAD+ 2-oxidoreductase (rxn01911), EC 1.1.1.130
   NADH + H+ + 2,3-Dioxo-L-gulonate => NAD + 3-Dehydro-L-gulonate  (cytosol)

21. 3-Dehydro-L-gulonate:NADP+ 2-oxidoreductase (rxn01912), EC 1.1.1.130
   NADPH + H+ + 2,3-Dioxo-L-gulonate => NADP + 3-Dehydro-L-gulonate  (cytosol)

22. D-arabinitol:NAD 4-oxidoreductase (rxn03883), EC 1.1.1.11
   NADH + H+ + D-Lyxulose => NAD + D-Lyxitol  (cytosol)

23. D-arabinitol:NADP+ oxidoreductase (rxn04942), EC 1.1.1.287
   NADP + D-Lyxitol <=> NADPH + H+ + D-Ribulose  (cytosol)

24. ATP:D-ribulose 5-phosphotransferase (rxn01114), EC 2.7.1.16, 2.7.1.47
   ATP + D-Ribulose => ADP + D-Ribulose5-phosphate  (cytosol)

25. D-mannonate hydro-lyase (rxn03885), EC 4.2.1.8
   D-Mannonate => H2O + 2-keto-3-deoxygluconate  (cytosol)

26. D-arabinitol:NADP+ oxidoreductase (rxn04941), EC 1.1.1.287
   NADPH + H+ + D-Lyxulose => NADP + D-Lyxitol  (cytosol)

27. rxn05122, EC 3.2.1.67
   H2O + Digalacturonate => 2 D-Galacturonate  (cytosol)

28. beta-D-Glucuronoside glucuronosohydrolase (rxn06005), EC 3.2.1.31
   H2O + Glucuronide => Alcohol + Glucuronate  (cytosol)

29. D-Glucuronate ketol-isomerase (rxn01080), EC 5.3.1.12
   Glucuronate <=> D-Fructuronate  (cytosol)